One subsystem of Lactobacillus rhamnosus LRHMDP2 (Tjmoutinho/Lactobacillus), a genome-scale metabolic model of Lacticaseibacillus rhamnosus LRHMDP2: 3 reactions and 6 genes.
The model file names no subsystems; reactions are grouped by the subsystem or pathway that their identifiers have in BiGG, VMH, KEGG or MetaCyc, so a group may be only a fragment of its pathway.

- ATP + D-fructose-6-phosphate <=> ADP + H+ + D-fructose-1,6-bisphosphate in the cytosol. ATP:D-fructose-6-phosphate 1-phosphotransferase (EC 2.7.1.11), encoded by 1203258_._5_._peg_._1034 or 1203258_._5_._peg_._1729.
- H2O + D-fructose-1,6-bisphosphate => Phosphate + D-fructose-6-phosphate in the cytosol. D-Fructose-1,6-bisphosphate 1-phosphohydrolase (EC 3.1.3.11), encoded by 1203258_._5_._peg_._498 or 1203258_._5_._peg_._1730.
- D-fructose-1,6-bisphosphate <=> Glycerone-phosphate + Glyceraldehyde3-phosphate in the cytosol. D-fructose-1,6-bisphosphate D-glyceraldehyde-3-phosphate-lyase (glycerone-phosphate-forming) (EC 4.1.2.13), encoded by 1203258_._5_._peg_._1772 or 1203258_._5_._peg_._201.

Genes: 1203258_._5_._peg_._1034, 1203258_._5_._peg_._1729, 1203258_._5_._peg_._498, 1203258_._5_._peg_._1730, 1203258_._5_._peg_._1772, 1203258_._5_._peg_._201

Subsystem: Methane metabolism